Valine, leucine and isoleucine degradation in an organism or community that the file does not name
Subsystem of gapfilled_cpd00099_c0 (C-CoMP-STC/GEM-mit1002), a genome-scale metabolic model of an organism or community that the file does not name. It holds 23 reactions and 19 genes.
The model file names no subsystems; reactions are grouped by the subsystem or pathway that their identifiers have in BiGG, VMH, KEGG or MetaCyc, so a group may be only a fragment of its pathway.

1. (2S,3S)-3-hydroxy-2-methylbutanoyl-CoA:NAD+ oxidoreductase, EC 1.1.1.178, 1.1.1.35
   NAD + 2-methyl-3-hydroxy-butyryl-CoA <=> NADH + H+ + 2-Methylacetoacetyl-CoA  (cytosol)
   Genes: 1681 or 1248 or 555

2. acetyl-CoA:propanoyl-CoA 2-C-acetyltransferase, EC 2.3.1.16, 2.3.1.9
   Acetyl-CoA + Propionyl-CoA <=> CoA + 2-Methylacetoacetyl-CoA  (cytosol)
   Genes: 1682 or 554 or 1247

3. 2-methylpropanoyl-CoA:enzyme N6-(dihydrolipoyl)lysine S-(2-methylpropanoyl)transferase, EC 2.3.1.168
   Dihydrolipoamide + Isobutyryl-CoA <=> CoA + S-(2-Methylpropionyl)-dihydrolipoamide  (cytosol)
   Genes: 1935

4. rxn07431, EC 1.2.4.4
   Lipoamide + 2-Methyl-1-hydroxypropyl-TPP <=> TPP + S-(2-Methylpropionyl)-dihydrolipoamide  (cytosol)
   Genes: 1934 and 1933

5. rxn07434, EC 1.2.4.4
   TPP + H+ + 3MOP => CO2 + 2-Methyl-1-hydroxybutyl-TPP  (cytosol)
   Genes: 1934 and 1933

6. rxn07435, EC 1.2.4.4
   Lipoamide + 2-Methyl-1-hydroxybutyl-TPP <=> TPP + S-(2-Methylbutanoyl)-dihydrolipoamide-E  (cytosol)
   Genes: 1934 and 1933

7. rxn07433, EC 1.2.4.4
   Lipoamide + 3-Methyl-1-hydroxybutyl-TPP <=> TPP + S-(3-Methylbutanoyl)-dihydrolipoamide-E  (cytosol)
   Genes: 1934 and 1933

8. rxn07430, EC 1.2.4.4
   TPP + H+ + 3-Methyl-2-oxobutanoate => CO2 + 2-Methyl-1-hydroxypropyl-TPP  (cytosol)
   Genes: 1934 and 1933

9. rxn07432, EC 1.2.4.4
   TPP + H+ + 4MOP => CO2 + 3-Methyl-1-hydroxybutyl-TPP  (cytosol)
   Genes: 1934 and 1933

10. 3-methylbutanoyl-CoA:enzyme N6-(dihydrolipoyl)lysine S-(3-methylbutanoyl)transferase, EC 2.3.1.168
   Dihydrolipoamide + Isovaleryl-CoA <=> CoA + S-(3-Methylbutanoyl)-dihydrolipoamide-E  (cytosol)
   Genes: 1935

11. (S)-2-methylbutanoyl-CoA:enzyme N6-(dihydrolipoyl)lysine S-(2-methylbutanoyl)transferase, EC 2.3.1.168
   Dihydrolipoamide + 2-Methylbutyryl-CoA <=> CoA + S-(2-Methylbutanoyl)-dihydrolipoamide-E  (cytosol)
   Genes: 1935

12. (S)-3-Hydroxy-3-methylglutaryl-CoA hydro-lyase (trans-3-methylglutaconyl-CoA-forming), EC 4.2.1.18
   HMG-CoA <=> H2O + 3-Methylglutaconyl-CoA  (cytosol)
   Genes: 1603

13. L-Isoleucine:2-oxoglutarate aminotransferase, EC 2.6.1.42
   2-Oxoglutarate + L-Isoleucine <=> L-Glutamate + 3MOP  (cytosol)
   Genes: 359

14. L-Valine:2-oxoglutarate aminotransferase, EC 2.6.1.42, 2.6.1.6
   2-Oxoglutarate + L-Valine <=> L-Glutamate + 3-Methyl-2-oxobutanoate  (cytosol)
   Genes: 359

15. L-Leucine:2-oxoglutarate aminotransferase, EC 2.6.1.42, 2.6.1.6, 2.6.1.67
   2-Oxoglutarate + L-Leucine <=> L-Glutamate + 4MOP  (cytosol)
   Genes: 359

16. L-leucine:NAD+ oxidoreductase(deaminating), EC 1.4.1.9
   H2O + NAD + L-Leucine <=> NADH + NH3 + H+ + 4MOP  (cytosol)
   Genes: 1120

17. L-Valine:NAD+ oxidoreductase(deaminating), EC 1.4.1.-, 1.4.1.23, 1.4.1.9
   H2O + NAD + L-Valine <=> NADH + NH3 + H+ + 3-Methyl-2-oxobutanoate  (cytosol)
   Genes: 1120

18. (S)-3-Hydroxyisobutyryl-CoA hydro-lyase, EC 4.2.1.17
   H2O + Methacrylyl-CoA <=> (S)-3-Hydroxyisobutyryl-CoA  (cytosol)
   Genes: 1273 or 555 or 2174 or 1681 or 1248 or 2481

19. (S)-3-Hydroxyisobutyryl-CoA hydrolase, EC 3.1.2.4
   H2O + (S)-3-Hydroxyisobutyryl-CoA => CoA + H+ + 3-Hydroxyisobutyrate  (cytosol)
   Genes: 1900

20. (2S,3S)-3-Hydroxy-2-methylbutanoyl-CoA hydro-liase, EC 4.2.1.17
   2-methyl-3-hydroxy-butyryl-CoA <=> H2O + Tiglyl-CoA  (cytosol)
   Genes: 1273 or 555 or 2174 or 1681 or 1248 or 2481

21. 3-Methylbutanoyl-CoA:(acceptor) 2,3-oxidoreductase, EC 1.3.8.4, 1.3.99.10, 1.3.99.3
   FADH2 + Dimethylacryloyl-CoA => FAD + H+ + Isovaleryl-CoA  (cytosol)
   Genes: 1605

22. 3-Methylcrotonoyl-CoA:carbon-dioxide ligase (ADP-forming), EC 6.4.1.4
   ATP + H2CO3 + Dimethylacryloyl-CoA => ADP + Phosphate + H+ + 3-Methylglutaconyl-CoA  (cytosol)
   Genes: 1604 or 1602

23. Propanoyl-CoA:carbon-dioxide ligase (ADP-forming), EC 6.4.1.3
   ATP + Propionyl-CoA + H2CO3 => ADP + Phosphate + H+ + D-methylmalonyl-CoA  (cytosol)

Genes: 1934, 1933, 1900, 1681, 1248, 555, 1935, 1603, 359, 1120, 1273, 2174, 2481, 1605, 1604, 1602, 1682, 554, 1247